Transport, solvent extrusion in an organism or community that the file does not name
Subsystem of SRR9220434.asm1 (Gibbons-Lab/2021_microbiome_course_data), a genome-scale metabolic model of an organism or community that the file does not name. It holds 3 reactions and 2 genes.
The model file names no subsystems; reactions are grouped by the subsystem or pathway that their identifiers have in BiGG, VMH, KEGG or MetaCyc, so a group may be only a fragment of its pathway.

- ATP [cytosol] + Chloramphenicol [cytosol] + H2O [cytosol] => ADP [cytosol] + Chloramphenicol [extracellular space] + H+ [cytosol] + Phosphate [cytosol]. Chloramphenicol extrusion via ABC system, encoded by k141_21_496.
- Formaldehyde [cytosol] + H+ [periplasm] => Formaldehyde [periplasm] + H+ [cytosol]. Formaldehyde extrusion  pp, encoded by k141_16_151.
- ATP [cytosol] + H2O [cytosol] + Phenylethyl alcohol [cytosol] => ADP [cytosol] + H+ [cytosol] + Phenylethyl alcohol [extracellular space] + Phosphate [cytosol]. Phenylethanol extrusiont via ABC system, encoded by k141_21_496.

Genes: k141_21_496, k141_16_151